One subsystem of BF_SR (itsamit/BovineGut), a genome-scale metabolic model of an organism or community that the file does not name: 21 reactions and 20 genes.
The model file names no subsystems; reactions are grouped by the subsystem or pathway that their identifiers have in BiGG, VMH, KEGG or MetaCyc, so a group may be only a fragment of its pathway.

reaction | equation | compartment | EC | gene rule | PMID
2,3-Dihydroxy-3-methylbutanoate hydro-lyase | 2,3-Dihydroxy-isovalerate => 3-Methyl-2-oxobutanoate + H2O | c0sr | 4.2.1.9 | fig|6666666.1104745.peg.2449 | -
5 10 Methylenetetrahydrofolate 3 methyl 2 oxobutanoate hydroxymethyltransferase | H2O + 3-Methyl-2-oxobutanoate + 5-10-Methylenetetrahydrofolate <=> Tetrahydrofolate + 2-Dehydropantoate | c0sr | 2.1.2.11 | fig|6666666.1104745.peg.1618 or fig|6666666.1104745.peg.1963 | -
Pantoate NADP plus 2 oxidoreductase | Pantoate + NADP <=> 2-Dehydropantoate + NADPH + H+ | c0sr | 1.1.1.169 | fig|6666666.1104745.peg.1599 or fig|6666666.1104745.peg.1599 | -
ATP:pantothenate 4'-phosphotransferase | ATP + PAN <=> ADP + H+ + 4-phosphopantothenate | c0sr | 2.7.1.33 | fig|6666666.1104745.peg.1162 | -
4 Phosphopantothenate L cysteine ligase | CTP + L-Cysteine + 4-phosphopantothenate => (R)-4'-Phosphopantothenoyl-L-cysteine + PPi + CMP + 2 H+ | c0sr | 6.3.2.5 | fig|6666666.1104745.peg.630 | -
N-[(R)-4'-Phosphopantothenoyl]-L-cysteine carboxy-lyase | H+ + (R)-4'-Phosphopantothenoyl-L-cysteine => CO2 + Phosphopantetheine | c0sr | 4.1.1.36 | (fig|6666666.1104745.peg.630) and (fig|6666666.1104745.peg.630) | -
ATP:pantetheine-4'-phosphate adenylyltransferase | Phosphopantetheine + ATP <=> PPi + Dephospho-CoA | c0sr | 2.7.7.3 | fig|6666666.1104745.peg.1376 | -
ATP:dephospho-CoA 3'-phosphotransferase | Dephospho-CoA + ATP => ADP + CoA + H+ | c0sr | 2.7.1.24 | fig|6666666.1104745.peg.914 | -
4 Phosphopantothenate L cysteine ligase | ATP + L-Cysteine + 4-phosphopantothenate => PPi + AMP + 2 H+ + (R)-4'-Phosphopantothenoyl-L-cysteine | c0sr | 6.3.2.5, 6.3.2.51 | fig|6666666.1104745.peg.630 | -
CoA:apo-[acyl-carrier-protein] pantetheinephosphotransferase | apo-ACP + CoA => ACP + Adenosine 3-5-bisphosphate | c0sr | 2.7.8.-, 2.7.8.7 | unknown gene | -
CoA:apo-[acyl-carrier-protein] pantetheinephosphotransferase | apo-ACP + CoA <=> Adenosine 3-5-bisphosphate + ACP | c0bf | 2.7.8.-, 2.7.8.7 | fig|6666666.1032887.peg.971 | -
ATP:pantothenate 4'-phosphotransferase | PAN + ATP <=> ADP + H+ + 4-phosphopantothenate | c0bf | 2.7.1.33 | fig|6666666.1032887.peg.2842 or fig|6666666.1032887.peg.350 | -
4 Phosphopantothenate L cysteine ligase | CTP + L-Cysteine + 4-phosphopantothenate => (R)-4'-Phosphopantothenoyl-L-cysteine + PPi + CMP + 2 H+ | c0bf | 6.3.2.5 | fig|6666666.1032887.peg.351 | -
N-[(R)-4'-Phosphopantothenoyl]-L-cysteine carboxy-lyase | H+ + (R)-4'-Phosphopantothenoyl-L-cysteine => CO2 + Phosphopantetheine | c0bf | 4.1.1.36 | (fig|6666666.1032887.peg.351) and (fig|6666666.1032887.peg.351) | -
ATP:pantetheine-4'-phosphate adenylyltransferase | Phosphopantetheine + ATP <=> PPi + Dephospho-CoA | c0bf | 2.7.7.3 | fig|6666666.1032887.peg.2278 or fig|6666666.1032887.peg.1853 or fig|6666666.1032887.peg.2915 | -
ATP:dephospho-CoA 3'-phosphotransferase | Dephospho-CoA + ATP => ADP + CoA + H+ | c0bf | 2.7.1.24 | fig|6666666.1032887.peg.425 | -
4 Phosphopantothenate L cysteine ligase | ATP + L-Cysteine + 4-phosphopantothenate => PPi + AMP + 2 H+ + (R)-4'-Phosphopantothenoyl-L-cysteine | c0bf | 6.3.2.5, 6.3.2.51 | fig|6666666.1032887.peg.351 | -
2,3-Dihydroxy-3-methylbutanoate:NADP+ oxidoreductase (isomerizing) | NADPH + H+ + ALCTT => NADP + 2,3-Dihydroxy-isovalerate | c0bf | 1.1.1.86 | unknown gene | -
2,3-Dihydroxy-3-methylbutanoate hydro-lyase | 2,3-Dihydroxy-isovalerate => 3-Methyl-2-oxobutanoate + H2O | c0bf | 4.2.1.9 | fig|6666666.1032887.peg.3503 or fig|6666666.1032887.peg.35 | -
5 10 Methylenetetrahydrofolate 3 methyl 2 oxobutanoate hydroxymethyltransferase | H2O + 3-Methyl-2-oxobutanoate + 5-10-Methylenetetrahydrofolate <=> 2-Dehydropantoate + Tetrahydrofolate | c0bf | 2.1.2.11 | fig|6666666.1032887.peg.836 or fig|6666666.1032887.peg.2770 | -
(R)-Pantoate:NADP+ 2-oxidoreductase | NADPH + H+ + 2-Dehydropantoate <=> NADP + Pantoate | c0bf | 1.1.1.169 | - | -

Subsystem: Pantothenate and CoA biosynthesis